Amino sugar and nucleotide sugar metabolism in Amylolactobacillus amylophilus DSM 20533 = JCM 1125
Subsystem of Lactobacillus amylophilus DSM 20533 = JCM 1125 (Tjmoutinho/Lactobacillus), a genome-scale metabolic model of Amylolactobacillus amylophilus DSM 20533 = JCM 1125. It holds 12 reactions and 14 genes.
The model file names no subsystems; reactions are grouped by the subsystem or pathway that their identifiers have in BiGG, VMH, KEGG or MetaCyc, so a group may be only a fragment of its pathway.

- CDPparatose <=> CDPtyvelose in the cytosol. CDP-3,6-dideoxy-D-glucose 2-epimerase (EC 5.1.3.10), encoded by 1423721_._3_._peg_._1161.
- N-Acetyl-D-glucosamine 6-phosphate <=> N-Acetyl-D-glucosamine1-phosphate in the cytosol. N-Acetyl-D-glucosamine 1-phosphate 1,6-phosphomutase (EC 5.4.2.3), encoded by 1423721_._3_._peg_._1029 or 1423721_._3_._peg_._1030.
- UTP + N-Acetyl-D-glucosamine1-phosphate <=> PPi + UDP-N-acetylglucosamine in the cytosol. UTP:N-acetyl-alpha-D-glucosamine-1-phosphate uridylyltransferase (EC 2.7.7.23), encoded by 1423721_._3_._peg_._1973 and 1423721_._3_._peg_._1973.
- H2O + UDP-N-acetylglucosamine => UDP + N-Acetyl-D-mannosamine in the cytosol. UDP-N-acetyl-D-glucosamine 2-epimerase (EC 3.2.1.183, 5.1.3.14), encoded by 1423721_._3_._peg_._1161.
- UDP-N-acetylglucosamine <=> UDP-N-acetyl-D-galactosamine in the cytosol. UDP-N-acetyl-D-glucosamine 4-epimerase (EC 5.1.3.2, 5.1.3.7), encoded by 1423721_._3_._peg_._2021.
- UDP-N-acetylglucosamine <=> UDP-N-acetyl-D-mannosamine in the cytosol. UDP-N-acetyl-D-glucosamine 2-epimerase (EC 5.1.3.14), encoded by 1423721_._3_._peg_._1161.
- UDP-N-acetylglucosamine + Phosphoenolpyruvate <=> Phosphate + UDP-N-acetylglucosamine enolpyruvate in the cytosol. Phosphoenolpyruvate:UDP-N-acetyl-D-glucosamine 1-carboxyvinyl-transferase (EC 2.5.1.7), encoded by 1423721_._3_._peg_._1988.
- NADP + UDP-MurNAc <=> NADPH + H+ + UDP-N-acetylglucosamine enolpyruvate in the cytosol. UDP-N-acetylmuramate:NADP+ oxidoreductase (EC 1.1.1.158, 1.3.1.98), encoded by 1423721_._3_._peg_._1315 or 1423721_._3_._peg_._1316.
- H2O + N-Acetyl-D-glucosamine 6-phosphate <=> Acetate + D-Glucosamine phosphate in the cytosol. N-Acetyl-D-glucosamine-6-phosphate amidohydrolase (EC 3.5.1.25), encoded by 1423721_._3_._peg_._1910.
- H2O + D-Glucosamine phosphate => NH3 + D-fructose-6-phosphate in the cytosol. D-glucosamine-6-phosphate aminohydrolase (ketol isomerizing) (EC 3.5.99.6), encoded by 1423721_._3_._peg_._1466.
- D-Glucosamine1-phosphate <=> D-Glucosamine phosphate in the cytosol. D-Glucosamine 1-phosphate 1,6-phosphomutase (EC 5.4.2.10), encoded by 1423721_._3_._peg_._1272 or 1423721_._3_._peg_._1329 or 1423721_._3_._peg_._1330 or 1423721_._3_._peg_._1331.
- Acetyl-CoA + D-Glucosamine1-phosphate => CoA + H+ + N-Acetyl-D-glucosamine1-phosphate in the cytosol. Acetyl-CoA:D-glucosamine-1-phosphate N-acetyltransferase (EC 2.3.1.157), encoded by 1423721_._3_._peg_._1973 and 1423721_._3_._peg_._1973.